Cardiolipin Biosynthesis CL(i-13:0/i-21:0/i-15:0/i-17:0) (SMP0060014, PW060960)

Organism: Homo sapiens
Category: Disease

Summary:
Cardiolipin (CL) is an important component of the inner mitochondrial membrane where it constitutes about 20% of the total lipid composition. It is essential for the optimal function of numerous enzymes that are involved in mitochondrial energy metabolism. (Wikipedia) Cardiolipin biosynthesis occurs mainly in the mitochondria, but there also exists an alternative synthesis route for CDP-diacylglycerol that takes place in the endoplasmic reticulum. This second route may supplement this pathway. All membrane-localized enzymes are coloured dark green in the image. First, dihydroxyacetone phosphate (or glycerone phosphate) from glycolysis is used by the cytosolic enzyme glycerol-3-phosphate dehydrogenase [NAD(+)] to synthesize sn-glycerol 3-phosphate. Second, the mitochondrial outer membrane enzyme glycerol-3-phosphate acyltransferase esterifies an acyl-group to the sn-1 position of sn-glycerol 3-phosphate to form 1-acyl-sn-glycerol 3-phosphate (lysophosphatidic acid or LPA). Third, the enzyme 1-acyl-sn-glycerol-3-phosphate acyltransferase converts LPA into phosphatidic acid (PA or 1,2-diacyl-sn-glycerol 3-phosphate) by esterifying an acyl-group to the sn-2 position of the glycerol backbone. PA is then transferred to the inner mitochondrial membrane to continue cardiolipin synthesis. Fourth, magnesium-dependent phosphatidate cytidylyltransferase catalyzes the conversion of PA into CDP-diacylglycerol. Fifth, CDP-diacylglycerol--glycerol-3-phosphate 3-phosphatidyltransferase synthesizes phosphatidylglycerophosphate (PGP). Sixth, phosphatidylglycerophosphatase and protein-tyrosine phosphatase dephosphorylates PGP to form phosphatidylglycerol (PG). Last, cardiolipin synthase catalyzes the synthesis of cardiolipin by transferring a phosphatidyl group from a second CDP-diacylglycerol to PG. It requires a divalent metal cation cofactor. Newly synthesized cardiolipins undergo remodeling, a process carried out by the enzyme tafazzin. A mutated tafazzin gene disrupts this post-synthetic remodeling and causes Barth syndrome (BTHS), an X-linked human disease (PMID: 16973164). BTHS patients seem to lack acyl specificity and consequently, many potential cardiolipin species can exist (PMID: 16226238).

Reactions:
1. NADH + Dihydroxyacetone phosphate + Hydrogen Ion => NAD + Glycerol 3-phosphate; catalyst: Glycerol-3-phosphate dehydrogenase [NAD(+)], cytoplasmic (GPD1)
2. Isotridecanoyl-CoA + Glycerol 3-phosphate => Coenzyme A + LPA(i-13:0/0:0); catalyst: Glycerol-3-phosphate acyltransferase 1, mitochondrial (GPAM)
3. LPA(i-13:0/0:0) + Isoheneicosanoyl-CoA => Coenzyme A + PA(i-13:0/i-21:0); catalyst: 1-acyl-sn-glycerol-3-phosphate acyltransferase epsilon (AGPAT5)
4. Cytidine triphosphate + PA(i-13:0/i-21:0) => CDP-DG(i-13:0/i-21:0) + Pyrophosphate; catalyst: Phosphatidate cytidylyltransferase 2 (CDS2); EC 2.7.7.41
5. CDP-DG(i-13:0/i-21:0) + Glycerol 3-phosphate => Cytidine monophosphate + PGP(i-13:0/i-21:0); catalyst: CDP-diacylglycerol--glycerol-3-phosphate 3-phosphatidyltransferase, mitochondrial (PGS1); EC 2.7.8.5
6. PGP(i-13:0/i-21:0) + Water => PG(i-13:0/i-21:0) + Phosphate; catalyst: Phosphatidylglycerophosphatase and protein-tyrosine phosphatase 1 (PTPMT1)
7. CDP-DG(i-15:0/i-17:0) + PG(i-13:0/i-21:0) => Cytidine monophosphate + CL(i-13:0/i-21:0/i-15:0/i-17:0); catalyst: Cardiolipin synthase (CRLS1)

Linked pathways:
Glycolysis via Dihydroxyacetone phosphate

Proteins:
Phosphatidate cytidylyltransferase 2 (CDS2, O95674); Cardiolipin synthase (CRLS1, Q9UJA2); CDP-diacylglycerol--glycerol-3-phosphate 3-phosphatidyltransferase, mitochondrial (PGS1, Q32NB8); Glycerol-3-phosphate acyltransferase 1, mitochondrial (GPAM, Q9HCL2); Glycerol-3-phosphate dehydrogenase [NAD(+)], cytoplasmic (GPD1, P21695); Phosphatidylglycerophosphatase and protein-tyrosine phosphatase 1 (PTPMT1, Q8WUK0); 1-acyl-sn-glycerol-3-phosphate acyltransferase epsilon (AGPAT5, Q9NUQ2)

Metabolites:
CDP-DG(i-13:0/i-21:0); CDP-DG(i-15:0/i-17:0); CL(i-13:0/i-21:0/i-15:0/i-17:0); Coenzyme A; Cytidine monophosphate; Cytidine triphosphate; Dihydroxyacetone phosphate; Glycerol 3-phosphate; Hydrogen Ion; Isoheneicosanoyl-CoA; Isotridecanoyl-CoA; LPA(i-13:0/0:0); NAD; NADH; PA(i-13:0/i-21:0); PG(i-13:0/i-21:0); PGP(i-13:0/i-21:0); Phosphate; Pyrophosphate; Water

References:
PMID 16678169, PMID 21173190, PMID 22409430, PMID 18238778, PMID 16460752, PMID 24549054, PMID 7772607, PMID 14702039, PMID 17974005